1797112.0 (lanl/friendlyNets): Phenylalanine, tyrosine and tryptophan biosynthesis
Organism: Olsenella sp. kh2p3
12 reactions and 10 genes.
The model file names no subsystems; reactions are grouped by the subsystem or pathway that their identifiers have in BiGG, VMH, KEGG or MetaCyc, so a group may be only a fragment of its pathway.

1. L-arogenate:NADP+ oxidoreductase (rxn00526_c0), EC 1.3.1.78, 1.3.1.79
   Pretyrosine + NADP → L-Tyrosine + NADPH + CO2  (cytosol)
   Genes: MCR5392566.1

2. ATP:shikimate 3-phosphotransferase (rxn01739_c0), EC 2.7.1.71
   Shikimate + ATP → 3-phosphoshikimate + ADP + H+  (cytosol)
   Genes: MCR5393755.1

3. Phosphoenolpyruvate:3-phosphoshikimate 5-O-(1-carboxyvinyl)-transferase (rxn02476_c0), EC 2.5.1.19
   Phosphoenolpyruvate + 3-phosphoshikimate ⇌ Phosphate + 5-O--1-Carboxyvinyl-3-phosphoshikimate  (cytosol)
   Genes: MCR5392568.1

4. 5-O-(1-Carboxyvinyl)-3-phosphoshikimate phosphate-lyase (chorismate-forming) (rxn01255_c0), EC 4.2.3.5
   5-O--1-Carboxyvinyl-3-phosphoshikimate → Phosphate + Chorismate  (cytosol)
   Genes: MCR5392569.1

5. Chorismate pyruvatemutase (rxn01256_c0), EC 5.4.99.5
   Chorismate → Prephenate  (cytosol)
   Genes: MCR5392570.1 or MCR5392570.1

6. Prephenate:NAD+ oxidoreductase(decarboxylating) (rxn01268_c0), EC 1.3.1.12
   Prephenate + NAD → p-hydroxyphenylpyruvate + NADH + CO2  (cytosol)
   Genes: MCR5392568.1

7. prephenate hydro-lyase (decarboxylating; phenylpyruvate-forming) (rxn01000_c0), EC 4.2.1.51, 4.2.1.91
   H+ + Prephenate → Phenylpyruvate + H2O + CO2  (cytosol)
   Genes: MCR5392570.1 or MCR5392570.1

8. Shikimate:NADP+ 3-oxidoreductase (rxn01740_c0), EC 1.1.1.25, 1.1.1.282
   NADP + Shikimate ⇌ 3-Dehydroshikimate + NADPH + H+  (cytosol)
   Genes: MCR5392571.1

9. Phosphoenolpyruvate:D-erythrose-4-phosphate C-(1-carboxyvinyl)transferase (phosphate hydrolysing, 2-carboxy-2-oxoethyl-forming) (rxn01332_c0), EC 2.5.1.54, 4.1.2.15
   H2O + Phosphoenolpyruvate + D-Erythrose4-phosphate → Phosphate + DAHP  (cytosol)
   Genes: MCR5393292.1 and MCR5392565.1

10. 2-Dehydro-3-deoxy-D-arabino-heptonate 7-phosphate phosphate-lyase (cyclyzing) (rxn02212_c0), EC 4.2.3.4
   DAHP → 5-Dehydroquinate + Phosphate  (cytosol)
   Genes: MCR5392567.1

11. 3-Dehydroquinate hydro-lyase (rxn02213_c0), EC 4.2.1.10
   5-Dehydroquinate → H2O + 3-Dehydroshikimate  (cytosol)
   Genes: MCR5392572.1

12. L-arogenate:NAD+ oxidoreductase (rxn00525_c0), EC 1.3.1.43, 1.3.1.79
   NAD + Pretyrosine → NADH + CO2 + L-Tyrosine  (cytosol)
   Genes: MCR5392566.1